Bacteroidota (hariszaf/metabolic_toy_model): Glycine, serine and threonine metabolism
Organism: an organism or community that the file does not name
20 reactions and 29 genes.
The model file names no subsystems; reactions are grouped by the subsystem or pathway that their identifiers have in BiGG, VMH, KEGG or MetaCyc, so a group may be only a fragment of its pathway.

1. ATP:L-aspartate 4-phosphotransferase (rxn00337_c0), EC 2.7.2.4
   ATP + L-Aspartate <=> ADP + 4-Phospho-L-aspartate  (cytosol)
   Genes: ENSB:Vtn6h8CBD5CZ9Rw or ENSB:-83bIJRwRYTAHnk or ENSB:tJYsOI8LX44LcGG

2. L-Aspartate-4-semialdehyde:NADP+ oxidoreductase (phosphorylating) (rxn01643_c0), EC 1.2.1.11
   NADPH + H+ + 4-Phospho-L-aspartate => NADP + Phosphate + L-Aspartate4-semialdehyde  (cytosol)
   Genes: ENSB:xN2PRHs7KxoBdI2

3. L-Homoserine:NAD+ oxidoreductase (rxn01301_c0), EC 1.1.1.3
   NAD + L-Homoserine <=> NADH + H+ + L-Aspartate4-semialdehyde  (cytosol)
   Genes: ENSB:Vtn6h8CBD5CZ9Rw or ENSB:-83bIJRwRYTAHnk or ENSB:yvhnUmZ85RwiuC_

4. L-Homoserine:NADP+ oxidoreductase (rxn01302_c0), EC 1.1.1.3
   NADP + L-Homoserine <=> NADPH + H+ + L-Aspartate4-semialdehyde  (cytosol)
   Genes: ENSB:Vtn6h8CBD5CZ9Rw or ENSB:-83bIJRwRYTAHnk or ENSB:yvhnUmZ85RwiuC_

5. ATP:L-homoserine O-phosphotransferase (rxn01300_c0), EC 2.7.1.39
   ATP + L-Homoserine => ADP + H+ + O-Phospho-L-homoserine  (cytosol)
   Genes: ENSB:gBjqlW1jQNB2b54

6. O-phospho-L-homoserine phosphate-lyase (adding water;L-threonine-forming) (rxn01069_c0), EC 4.2.3.1, 4.2.99.2
   H2O + O-Phospho-L-homoserine => Phosphate + L-Threonine  (cytosol)
   Genes: ENSB:480zeX-KZLF3MY-

7. L-threonine ammonia-lyase (2-oxobutanoate-forming) (rxn00737_c0), EC 4.3.1.19
   L-Threonine => NH3 + 2-Oxobutyrate  (cytosol)
   Genes: ENSB:GN4xiWMTvff0sqw

8. O-phospho-L-serine phosphohydrolase (rxn00420_c0), EC 3.1.3.3
   H2O + phosphoserine => Phosphate + L-Serine  (cytosol)
   Genes: ENSB:GH5JMVyMicS2Y3I or ENSB:m2NUY8LbfiEDyOy

9. L-serine ammonia-lyase (rxn00165_c0), EC 4.2.1.13, 4.3.1.17, 4.3.1.19
   L-Serine => NH3 + Pyruvate  (cytosol)
   Genes: (ENSB:NEGAWk20Mb1AX-w and ENSB:NEGAWk20Mb1AX-w) or ENSB:GN4xiWMTvff0sqw

10. 5,10-Methylenetetrahydrofolate:glycine hydroxymethyltransferase (rxn00692_c0), EC 2.1.2.1
   H2O + Glycine + 5-10-Methylenetetrahydrofolate <=> L-Serine + Tetrahydrofolate  (cytosol)
   Genes: ENSB:esHqO-y2QRylgx8

11. L-serine hydro-lyase [adding 1-C-(indol-3-yl)glycerol 3-phosphate; L-tryptophan and glyceraldehyde-3-phosphate-forming] (rxn01964_c0), EC 4.2.1.20
   L-Serine + Indoleglycerol phosphate => H2O + L-Tryptophan + Glyceraldehyde3-phosphate  (cytosol)
   Genes: ENSB:I7tfsoV7gK9X8rt and ENSB:KYT_Wv_bK32mGDC

12. L-serine hydro-lyase (adding homocysteine; L-cystathionine-forming) (rxn15167_c0), EC 4.2.1.22
   L-Serine + Homocysteine <=> H2O + (2R)-2-azaniumyl-4-{[(2R)-2-azaniumyl-2-carboxylatoethyl]sulfanyl}butanoate  (cytosol)
   Genes: ENSB:2uEXnRF26e6TKY2 or ENSB:yfW9YsdCTB_2phT

13. S-aminomethyldihydrolipoylprotein:(6S)-tetrahydrofolate aminomethyltransferase (ammonia-forming) (rxn06600_c0), EC 2.1.2.10
   Tetrahydrofolate + S-Aminomethyldihydrolipoylprotein => NH3 + 5-10-Methylenetetrahydrofolate + Dihydrolipolprotein  (cytosol)
   Genes: ENSB:e4hCT2VyOYtnDL7 and ENSB:xrvrf3PEW172Rrb

14. dihydrolipoylprotein:NAD+ oxidoreductase (rxn06493_c0), EC 1.8.1.4
   NAD + Dihydrolipolprotein <=> NADH + H+ + Lipoylprotein  (cytosol)
   Genes: ENSB:nuVELyWzdLphIId or ENSB:xIscyfOjOD39TpN

15. glycine:lipoylprotein oxidoreductase (decarboxylating and acceptor-aminomethylating) (rxn06377_c0), EC 1.4.4.2
   Glycine + H+ + Lipoylprotein => CO2 + S-Aminomethyldihydrolipoylprotein  (cytosol)
   Genes: ENSB:qxtTlJmMCTursE2

16. 3-Phospho-D-glycerate:NAD+ 2-oxidoreductase (rxn01101_c0), EC 1.1.1.95
   NAD + 3-Phosphoglycerate <=> NADH + H+ + 3-Phosphonooxypyruvate  (cytosol)
   Genes: ENSB:G7MSqRRCUYKGIRt or ENSB:RLu_q3YLJVDxGtN

17. 3-Phosphoserine:2-oxoglutarate aminotransferase (rxn02914_c0), EC 2.6.1.52
   2-Oxoglutarate + phosphoserine <=> L-Glutamate + 3-Phosphonooxypyruvate  (cytosol)
   Genes: ENSB:8jtYTnXT5VsZFGV

18. L-cystathionine cysteine-lyase (deaminating; 2-oxobutanoate-forming) (rxn00742_c0), EC 4.4.1.1
   H2O + Cystathionine => NH3 + L-Cysteine + 2-Oxobutyrate  (cytosol)
   Genes: ENSB:MUP7uztfcSMNior

19. choline dehydrogenase (rxn10770_c0), EC 1.1.1.1
   NAD + Choline <=> NADH + H+ + Betaine aldehyde  (cytosol)
   Genes: ENSB:QNb2bnthEMiirHi or ENSB:IyPtbRvYPsebvJ6

20. Acetyl-CoA:glycine C-acetyltransferase (rxn00274_c0), EC 2.3.1.29
   Acetyl-CoA + Glycine => CoA + L-2-Amino-acetoacetate  (cytosol)
   Genes: ENSB:v0TtNqsLCnbpFBy or ENSB:-XjTatgRDQPPVk0